A KEGG organism pathway
Organism: Mustela putorius furo (domestic ferret) (Eukaryotes > Animals > Mammals > Carnivora) (part 10 of 14)
Genes are placed on KEGG's reference pathway by orthology. The organism may not use every step.

Further reactions
L-Formylkynurenine <=> Formylanthranilate. L-Formylkynurenine + H2O <=> Formylanthranilate + L-Alanine (R03936, EC 3.7.1.3). Catalysed by kynureninase: KYNU.
Formylanthranilate <=> Anthranilate. Formylanthranilate + H2O <=> Formate + Anthranilate (R00988, EC 3.5.1.9). Catalysed by arylformamidase: AFMID.
Anthranilate <=> L-Kynurenine. L-Kynurenine + H2O <=> Anthranilate + L-Alanine (R00987, EC 3.7.1.3). Catalysed by kynureninase: KYNU.
L-Kynurenine <=> 4-(2-Aminophenyl)-2,4-dioxobutanoate. L-Kynurenine + 2-Oxoglutarate <=> 4-(2-Aminophenyl)-2,4-dioxobutanoate + L-Glutamate (R01956, EC 2.6.1.7). Catalysed by kynurenine---oxoglutarate transaminase / cysteine-S-conjugate beta-lyase / glutamine---phenylpyruvate transaminase: KYAT3, KYAT1; kynurenine/2-aminoadipate aminotransferase: AADAT.
3-Hydroxyanthranilate <=> Cinnavalininate. 2 3-Hydroxyanthranilate + 4 Oxygen <=> Cinnavalininate + 2 Superoxide + 2 Hydrogen peroxide + 2 H+ (R02670, EC 1.11.1.6). Catalysed by catalase: CAT.
Nicotinate D-ribonucleotide <=> Nicotinate. Nicotinate D-ribonucleotide + Diphosphate + ADP + Orthophosphate <=> Nicotinate + 5-Phospho-alpha-D-ribose 1-diphosphate + ATP + H2O + H+ (R01724, EC 6.3.4.21). Catalysed by nicotinate phosphoribosyltransferase: NAPRT (101683483).
Nicotinamide <=> 1-Methylnicotinamide. S-Adenosyl-L-methionine + Nicotinamide + H+ <=> S-Adenosyl-L-homocysteine + 1-Methylnicotinamide (R01269, EC 2.1.1.1). Catalysed by nicotinamide N-methyltransferase: NNMT (101681892).
1-Methylnicotinamide <=> N1-Methyl-4-pyridone-5-carboxamide. 1-Methylnicotinamide + Oxygen + H2O <=> N1-Methyl-4-pyridone-5-carboxamide + Hydrogen peroxide + H+ (R04085, EC 1.2.3.1). Catalysed by aldehyde oxidase: 101693479, AOX1.
1-Methylnicotinamide <=> N1-Methyl-2-pyridone-5-carboxamide. 1-Methylnicotinamide + Oxygen + H2O <=> N1-Methyl-2-pyridone-5-carboxamide + Hydrogen peroxide + H+ (R08408, EC 1.2.3.1). Catalysed by aldehyde oxidase: 101693479, AOX1.
Nicotinate D-ribonucleotide <=> Deamino-NAD+. Deamino-NAD+ + H2O <=> AMP + Nicotinate D-ribonucleotide (R03004, EC 3.6.1.22, 3.6.1.9). Catalysed by ectonucleotide pyrophosphatase/phosphodiesterase family member 1/3: ENPP3, ENPP1; NAD+ diphosphatase: NUDT13 (101676379), NUDT12 (101678031).
Nicotinate D-ribonucleotide <=> Nicotinate D-ribonucleoside. Nicotinate D-ribonucleotide + H2O <=> Nicotinate D-ribonucleoside + Orthophosphate (R03346, EC 3.1.3.5). Catalysed by 5'-nucleotidase: NT5C2, NT5C1B, NT5M, NT5C, NT5C1A; 5'-nucleotidase: NT5E.
Nicotinate D-ribonucleoside <=> Nicotinate. Nicotinate D-ribonucleoside + Orthophosphate <=> Nicotinate + alpha-D-Ribose 1-phosphate + H+ (R02295, EC 2.4.2.1). Catalysed by purine-nucleoside phosphorylase: PNP.
Nicotinate D-ribonucleotide <=> Nicotinate D-ribonucleoside. Nicotinate D-ribonucleotide + ADP <=> Nicotinate D-ribonucleoside + ATP (R03347, EC 2.7.1.173). Catalysed by nicotinamide/nicotinate riboside kinase: NMRK1 (101692502).
NAD+ <=> Nicotinamide. NAD+ + H2O <=> Nicotinamide + ADP-ribose (R00102, EC 3.2.2.6). Catalysed by ADP-ribosyl cyclase 1: CD38 (101685175); ADP-ribosyl cyclase 2: BST1 (101684892); NAD(+) hydrolase SARM1: SARM1 (101688525).
NAD+ <=> NADP+. ATP + NAD+ <=> ADP + NADP+ (R00104, EC 2.7.1.23). Catalysed by NAD+ kinase: NADK (101679678), NADK2 (101682138).
NAD+ <=> Nicotinamide. NAD+ + Histone N6-acetyl-L-lysine + H2O <=> Nicotinamide + Histone-L-lysine + O-Acetyl-ADP-ribose + H+ (R10633, EC 2.3.1.286). Catalysed by NAD-dependent protein deacetylase sirtuin 1: SIRT1 (101685196); NAD-dependent protein deacetylase sirtuin 2: SIRT2 (101682580); NAD-dependent protein deacetylase sirtuin 3: SIRT3 (101672731); NAD-dependent protein deacetylase/lipoamidase sirtuin 4: SIRT4 (101678054); NAD-dependent protein deacetylase sirtuin 5: SIRT5 (101691677); NAD-dependent protein deacetylase sirtuin 6: SIRT6 (101680338); NAD-dependent protein deacetylase sirtuin 7: SIRT7 (101689105).
NAD+ <=> Nicotinamide. NAD+ + Protein N6-acetyl-L-lysine + H2O <=> Nicotinamide + Protein lysine + O-Acetyl-ADP-ribose + H+ (R10634, EC 2.3.1.286). Catalysed by NAD-dependent protein deacetylase sirtuin 1: SIRT1; NAD-dependent protein deacetylase sirtuin 2: SIRT2; NAD-dependent protein deacetylase sirtuin 3: SIRT3; NAD-dependent protein deacetylase/lipoamidase sirtuin 4: SIRT4; NAD-dependent protein deacetylase sirtuin 5: SIRT5; NAD-dependent protein deacetylase sirtuin 6: SIRT6; NAD-dependent protein deacetylase sirtuin 7: SIRT7.
NAD+ <=> NADP+. NADPH + NAD+ + H+ <=> NADP+ + NADH + H+ (R13176, EC 7.1.1.1). Catalysed by proton-translocating NAD(P)+ transhydrogenase: NNT (101682038).
dGDP <=> dGTP. dGTP + Pyruvate <=> dGDP + Phosphoenolpyruvate (R01858, EC 2.7.1.40). Catalysed by pyruvate kinase: PKM; pyruvate kinase isozymes R/L: PKLR.
dGDP <=> dGMP. ATP + dGMP <=> ADP + dGDP (R02090, EC 2.7.4.8). Catalysed by guanylate kinase: GUK1.
dCDP <=> dCMP. ATP + dCMP <=> ADP + dCDP (R01665, EC 2.7.4.14). Catalysed by UMP-CMP kinase: CMPK1; UMP-CMP kinase 2, mitochondrial: CMPK2.
dCDP <=> dCMP. dCDP + H2O <=> dCMP + Orthophosphate (R01667, EC 3.6.1.12). Catalysed by dCTP diphosphatase: DCTPP1.
Links Enzyme N6-(lipoyl)lysine + 4-Methyl-2-oxopentanoate and [Dihydrolipoyllysine-residue (2-methylpropanoyl)transferase] S-(3-methylbutanoyl)dihydrolipoyllysine. 4-Methyl-2-oxopentanoate + Enzyme N6-(lipoyl)lysine <=> [Dihydrolipoyllysine-residue (2-methylpropanoyl)transferase] S-(3-methylbutanoyl)dihydrolipoyllysine + CO2 (R01702, EC 1.2.4.4). Catalysed by 2-oxoisovalerate dehydrogenase E1 component subunit alpha: BCKDHA; 2-oxoisovalerate dehydrogenase E1 component subunit beta: BCKDHB.
L-Arginine <=> N(omega)-Hydroxyarginine. L-Arginine + Oxygen + NADPH + H+ <=> N(omega)-Hydroxyarginine + NADP+ + H2O (R00558, EC 1.14.13.39). Catalysed by nitric-oxide synthase, brain: NOS1 (101692439); nitric-oxide synthase, inducible: NOS2 (101694448); nitric-oxide synthase, endothelial: NOS3 (101673532).
N(omega)-Hydroxyarginine <=> Nitric oxide. NADPH + 2 N(omega)-Hydroxyarginine + 2 Oxygen + H+ <=> NADP+ + 2 Nitric oxide + 2 L-Citrulline + 2 H2O (R00111, EC 1.14.13.39). Catalysed by nitric-oxide synthase, brain: NOS1; nitric-oxide synthase, inducible: NOS2; nitric-oxide synthase, endothelial: NOS3.
4-Guanidinobutanoate <=> 4-Aminobutanoate. L-Arginine + 4-Aminobutanoate <=> L-Ornithine + 4-Guanidinobutanoate (R01989, EC 2.1.4.1). Catalysed by glycine amidinotransferase: GATM.
4-Aminobutanoate <=> Homocarnosine. ATP + L-Histidine + 4-Aminobutanoate <=> ADP + Orthophosphate + Homocarnosine (R01991, EC 6.3.2.11). Catalysed by carnosine synthase: CARNS1.
4-Aminobutanoate <=> Homocarnosine. Homocarnosine + H2O <=> 4-Aminobutanoate + L-Histidine (R01992, EC 3.4.13.18, 3.4.13.20). Catalysed by beta-Ala-His dipeptidase: CNDP1; cytosolic nonspecific dipeptidase: CNDP2.
4-Guanidinobutanoate <=> 4-Aminobutanoate. 4-Guanidinobutanoate + H2O <=> 4-Aminobutanoate + Urea (R01990, EC 3.5.3.7). Catalysed by taurocyamine/4-guanidinobutanoate/3-guanidinopropanoate hydrolase: AGMAT (101679911).
D-Arginine <=> 5-Guanidino-2-oxopentanoate. D-Arginine + H2O + Oxygen <=> 5-Guanidino-2-oxopentanoate + Ammonia + Hydrogen peroxide (R02923, EC 1.4.3.3). Catalysed by D-amino-acid oxidase: DAO.
L-Citrulline <=> L-Arginine. 2 L-Arginine + 4 Oxygen + 3 NADPH + 3 H+ <=> 2 Nitric oxide + 2 L-Citrulline + 3 NADP+ + 4 H2O (R00557, EC 1.14.13.39). Catalysed by nitric-oxide synthase, brain: NOS1; nitric-oxide synthase, inducible: NOS2; nitric-oxide synthase, endothelial: NOS3.
Pyridoxal phosphate <=> Pyridoxamine phosphate. Pyridoxamine phosphate + H2O + Oxygen <=> Pyridoxal phosphate + Ammonia + Hydrogen peroxide (R00277, EC 1.4.3.5). Catalysed by pyridoxamine 5'-phosphate oxidase: PNPO.
Pyridoxamine phosphate <=> Pyridoxamine. ATP + Pyridoxamine <=> ADP + Pyridoxamine phosphate (R02493, EC 2.7.1.35). Catalysed by pyridoxine kinase: PDXK.
Pyridoxamine phosphate <=> Pyridoxamine. Pyridoxamine + Orthophosphate <=> Pyridoxamine phosphate + H2O (R02494, EC 3.1.3.74). Catalysed by pyridoxal phosphatase: PDXP; pyridoxal phosphate phosphatase PHOSPHO2: PHOSPHO2.
D-Gluconic acid <=> D-Glucono-1,5-lactone. D-Glucono-1,5-lactone + H2O <=> D-Gluconic acid (R01519, EC 3.1.1.17). Catalysed by gluconolactonase: RGN.
D-Gluconic acid <=> 6-Phospho-D-gluconate. ATP + D-Gluconic acid <=> ADP + 6-Phospho-D-gluconate (R01737, EC 2.7.1.12). Catalysed by gluconokinase: IDNK (101691943).
Tryptamine <=> Indole-3-acetaldehyde. Tryptamine + H2O + Oxygen <=> Indole-3-acetaldehyde + Ammonia + Hydrogen peroxide (R02173, EC 1.4.3.22, 1.4.3.4). Catalysed by monoamine oxidase: 101673386, MAOB; diamine oxidase: AOC1 (101676852).
Pregnenolone <=> 3beta-Hydroxypregn-5-en-20-one sulfate. Pregnenolone + Sulfate <=> 3beta-Hydroxypregn-5-en-20-one sulfate + H2O (R08942, EC 3.1.6.2). Catalysed by steryl-sulfatase: STS.
Pregnenolone <=> 3beta-Hydroxypregn-5-en-20-one sulfate. Pregnenolone + 3'-Phosphoadenylyl sulfate <=> 3beta-Hydroxypregn-5-en-20-one sulfate + Adenosine 3',5'-bisphosphate (R08978, EC 2.8.2.2). Catalysed by alcohol sulfotransferase: SULT2B1.
17alpha-Hydroxyprogesterone <=> Androstenedione. 17alpha-Hydroxyprogesterone + [Reduced NADPH---hemoprotein reductase] + Oxygen <=> Androstenedione + Acetate + [Oxidized NADPH---hemoprotein reductase] + H2O (R08518, EC 1.14.14.32). Catalysed by steroid 17alpha-monooxygenase / 17alpha-hydroxyprogesterone deacetylase: 101671806.
11beta-Hydroxyandrost-4-ene-3,17-dione <=> Adrenosterone. 11beta-Hydroxyandrost-4-ene-3,17-dione + NADP+ <=> Adrenosterone + NADPH + H+ (R04758, EC 1.1.1.146). Catalysed by corticosteroid 11-beta-dehydrogenase isozyme 1: HSD11B1L, HSD11B1.
Androstenedione <=> 5alpha-Androstane-3,17-dione. 5alpha-Androstane-3,17-dione + NADP+ <=> Androstenedione + NADPH + H+ (R10242, EC 1.3.1.22). Catalysed by 3-oxo-5-alpha-steroid 4-dehydrogenase 1: SRD5A1; 3-oxo-5-alpha-steroid 4-dehydrogenase 2: SRD5A2; 3-oxo-5-alpha-steroid 4-dehydrogenase 3 / polyprenol reductase: SRD5A3.
5alpha-Androstane-3,17-dione <=> Dihydrotestosterone. 5alpha-Androstane-3,17-dione + NADPH + H+ <=> Dihydrotestosterone + NADP+ (R13220, EC 1.1.1.51, 1.1.1.64). Catalysed by aldo-keto reductase family 1 member C3: 101678776; testosterone 17beta-dehydrogenase (NADP+): HSD17B3.
5alpha-Androstane-3,17-dione <=> Dihydrotestosterone. 5alpha-Androstane-3,17-dione + NADH + H+ <=> Dihydrotestosterone + NAD+ (R13221, EC 1.1.1.51). Catalysed by aldo-keto reductase family 1 member C3: 101678776.
Androsterone <=> 5alpha-Androstane-3,17-dione. Androsterone + NAD+ <=> 5alpha-Androstane-3,17-dione + NADH + H+ (R02476, EC 1.1.1.239, 1.1.1.-). Catalysed by 17beta-estradiol 17-dehydrogenase / all-trans-retinol dehydrogenase (NAD+) / 3alpha(17beta)-hydroxysteroid dehydrogenase (NAD+): HSD17B6; 11-cis-retinol dehydrogenase / 3alpha-hydroxysteroid dehydrogenase: RDH5; retinol dehydrogenase / 3alpha-hydroxysteroid dehydrogenase: DHRS9.
Androsterone <=> Androsterone glucuronide. Androsterone + UDP-glucuronate <=> Androsterone glucuronide + UDP (R02478, EC 2.4.1.17). Catalysed by glucuronosyltransferase: 101670318, 101674159, 101674734, 101675050, 101691729.
Progesterone <=> 5beta-Pregnane-3,20-dione. 5beta-Pregnane-3,20-dione + Acceptor <=> Progesterone + Reduced acceptor (R02215, EC 1.3.99.6). Catalysed by 3-oxo-5-beta-steroid 4-dehydrogenase: AKR1D1.
11beta-Hydroxyprogesterone <=> Corticosterone. 11beta-Hydroxyprogesterone + [Reduced NADPH---hemoprotein reductase] + Oxygen <=> Corticosterone + [Oxidized NADPH---hemoprotein reductase] + H2O (R03849, EC 1.14.14.16). Catalysed by steroid 21-monooxygenase: 101689319.
Progesterone <=> 5beta-Pregnane-3,20-dione. Progesterone + NADPH + H+ <=> 5beta-Pregnane-3,20-dione + NADP+ (R02219, EC 1.3.1.3). Catalysed by 3-oxo-5-beta-steroid 4-dehydrogenase: AKR1D1.
Dehydroepiandrosterone <=> Dehydroepiandrosterone sulfate. Dehydroepiandrosterone sulfate + H2O <=> Dehydroepiandrosterone + Sulfate (R03404, EC 3.1.6.2). Catalysed by steryl-sulfatase: STS.
Dehydroepiandrosterone <=> Dehydroepiandrosterone sulfate. 3'-Phosphoadenylyl sulfate + Dehydroepiandrosterone <=> Adenosine 3',5'-bisphosphate + Dehydroepiandrosterone sulfate (R03405, EC 2.8.2.2). Catalysed by alcohol sulfotransferase: SULT2B1.
Estrone <=> Estrone 3-sulfate. 3'-Phosphoadenylyl sulfate + Estrone <=> Adenosine 3',5'-bisphosphate + Estrone 3-sulfate (R02350, EC 2.8.2.4). Catalysed by estrone sulfotransferase: SULT1E1 (101691277).
Estrone <=> Estradiol-17beta. Estradiol-17beta + NAD+ <=> Estrone + NADH + H+ (R02352, EC 1.1.1.51, 1.1.1.62). Catalysed by 17beta-estradiol 17-dehydrogenase: HSD17B1 (101686631); aldo-keto reductase family 1 member C3: 101678776; 17beta-estradiol 17-dehydrogenase / very-long-chain 3-oxoacyl-CoA reductase: HSD17B12 (101675135); 17beta-estradiol 17-dehydrogenase / 3alpha(17beta)-hydroxysteroid dehydrogenase (NAD+): HSD17B2; 17beta-estradiol 17-dehydrogenase / all-trans-retinol dehydrogenase (NAD+) / 3alpha(17beta)-hydroxysteroid dehydrogenase (NAD+): HSD17B6; 17beta-estradiol 17-dehydrogenase / 3alpha(17beta)-hydroxysteroid dehydrogenase (NAD+) / 3-oxoacyl-[acyl-carrier protein] reductase alpha subunit: HSD17B8; 17beta-estradiol 17-dehydrogenase / 3beta-hydroxysteroid 3-dehydrogenase: HSD17B7.
Estradiol-17beta <=> 19-Oxotestosterone. 19-Oxotestosterone + Oxygen + [Reduced NADPH---hemoprotein reductase] <=> Estradiol-17beta + Formate + [Oxidized NADPH---hemoprotein reductase] + H2O (R03087, EC 1.14.14.14). Catalysed by aromatase: 101687608.
19-Oxotestosterone <=> 19-Hydroxytestosterone. 19-Hydroxytestosterone + [Reduced NADPH---hemoprotein reductase] + Oxygen <=> 19-Oxotestosterone + [Oxidized NADPH---hemoprotein reductase] + 2 H2O (R04761, EC 1.14.14.14). Catalysed by aromatase: 101687608.
19-Hydroxytestosterone <=> Testosterone. Testosterone + [Reduced NADPH---hemoprotein reductase] + Oxygen <=> 19-Hydroxytestosterone + [Oxidized NADPH---hemoprotein reductase] + H2O (R02501, EC 1.14.14.14). Catalysed by aromatase: 101687608.
Testosterone <=> Androstenediol. Testosterone + H+ + NADH <=> Androstenediol + NAD+ (R02499, EC 1.1.1.145, 5.3.3.1). Catalysed by 3beta-hydroxy-Delta5-steroid dehydrogenase / steroid Delta-isomerase: 101680243.
Androstenediol <=> Dehydroepiandrosterone. Androstenediol + NAD+ <=> Dehydroepiandrosterone + NADH + H+ (R03406, EC 1.1.1.51). Catalysed by aldo-keto reductase family 1 member C3: 101678776.
Androstenediol <=> Dehydroepiandrosterone. Androstenediol + NADP+ <=> Dehydroepiandrosterone + NADPH + H+ (R03407, EC 1.1.1.51). Catalysed by aldo-keto reductase family 1 member C3: 101678776.
Estradiol-17beta <=> Estriol. Estradiol-17beta + H+ + Oxygen + NADPH <=> Estriol + NADP+ + H2O (R03089, EC 1.14.14.1). Catalysed by cytochrome P450 family 1 subfamily A1: 101676222.
Estriol <=> 16alpha-Hydroxyestrone. Estriol + NAD+ <=> 16alpha-Hydroxyestrone + NADH + H+ (R04681, EC 1.1.1.62). Catalysed by 17beta-estradiol 17-dehydrogenase: HSD17B1; 17beta-estradiol 17-dehydrogenase / very-long-chain 3-oxoacyl-CoA reductase: HSD17B12; 17beta-estradiol 17-dehydrogenase / 3alpha(17beta)-hydroxysteroid dehydrogenase (NAD+): HSD17B2; 17beta-estradiol 17-dehydrogenase / all-trans-retinol dehydrogenase (NAD+) / 3alpha(17beta)-hydroxysteroid dehydrogenase (NAD+): HSD17B6; 17beta-estradiol 17-dehydrogenase / 3alpha(17beta)-hydroxysteroid dehydrogenase (NAD+) / 3-oxoacyl-[acyl-carrier protein] reductase alpha subunit: HSD17B8; 17beta-estradiol 17-dehydrogenase / 3beta-hydroxysteroid 3-dehydrogenase: HSD17B7.
Estriol <=> 16alpha-Hydroxyestrone. Estriol + NADP+ <=> 16alpha-Hydroxyestrone + NADPH + H+ (R04682, EC 1.1.1.62). Catalysed by 17beta-estradiol 17-dehydrogenase: HSD17B1; 17beta-estradiol 17-dehydrogenase / very-long-chain 3-oxoacyl-CoA reductase: HSD17B12; 17beta-estradiol 17-dehydrogenase / 3alpha(17beta)-hydroxysteroid dehydrogenase (NAD+): HSD17B2; 17beta-estradiol 17-dehydrogenase / all-trans-retinol dehydrogenase (NAD+) / 3alpha(17beta)-hydroxysteroid dehydrogenase (NAD+): HSD17B6; 17beta-estradiol 17-dehydrogenase / 3alpha(17beta)-hydroxysteroid dehydrogenase (NAD+) / 3-oxoacyl-[acyl-carrier protein] reductase alpha subunit: HSD17B8; 17beta-estradiol 17-dehydrogenase / 3beta-hydroxysteroid 3-dehydrogenase: HSD17B7.
Estrone <=> Estradiol-17beta. Estradiol-17beta + NADP+ <=> Estrone + NADPH + H+ (R02353, EC 1.1.1.51, 1.1.1.62). Catalysed by 17beta-estradiol 17-dehydrogenase: HSD17B1; aldo-keto reductase family 1 member C3: 101678776; 17beta-estradiol 17-dehydrogenase / very-long-chain 3-oxoacyl-CoA reductase: HSD17B12; 17beta-estradiol 17-dehydrogenase / 3alpha(17beta)-hydroxysteroid dehydrogenase (NAD+): HSD17B2; 17beta-estradiol 17-dehydrogenase / all-trans-retinol dehydrogenase (NAD+) / 3alpha(17beta)-hydroxysteroid dehydrogenase (NAD+): HSD17B6; 17beta-estradiol 17-dehydrogenase / 3alpha(17beta)-hydroxysteroid dehydrogenase (NAD+) / 3-oxoacyl-[acyl-carrier protein] reductase alpha subunit: HSD17B8; 17beta-estradiol 17-dehydrogenase / 3beta-hydroxysteroid 3-dehydrogenase: HSD17B7.
Estrone <=> 16alpha-Hydroxyestrone. Estrone + H+ + Oxygen + NADPH <=> 16alpha-Hydroxyestrone + NADP+ + H2O (R02356, EC 1.14.14.1). Catalysed by cytochrome P450 family 3 subfamily A: 101673108, 101676428, 101676727, 101682130.
Thymidine <=> dTMP. ATP + Thymidine <=> ADP + dTMP (R01567, EC 2.7.1.21). Catalysed by thymidine kinase: TK1 (101669987), TK2 (101679715).
dTMP <=> dTDP. dTDP + H2O <=> dTMP + Orthophosphate (R02092, EC 3.6.1.5). Catalysed by apyrase: ENTPD3, ENTPD1, ENTPD8.
dTDP <=> dTTP. dTTP + H2O <=> dTDP + Orthophosphate (R02095, EC 3.6.1.5). Catalysed by apyrase: ENTPD3, ENTPD1, ENTPD8.
dTTP <=> dTMP. dTTP + H2O <=> dTMP + Diphosphate (R11323, EC 3.6.1.9, 3.6.1.-). Catalysed by ectonucleotide pyrophosphatase/phosphodiesterase family member 1/3: ENPP3, ENPP1; putative bifunctional nucleoside triphosphate pyrophosphatase / methyltransferase: ASMTL.
Thymidine <=> dTMP. dTMP + H2O <=> Thymidine + Orthophosphate (R01569, EC 3.1.3.5, 3.1.3.89). Catalysed by 5'-nucleotidase: NT5C2, NT5C1B, NT5M, NT5C, NT5C1A; 5'-deoxynucleotidase: HDDC2; 5'-nucleotidase: NT5E.
iGb3-Cer + UDP-N-acetyl-D-galactosamine <=> iGb4-Cer. UDP-N-acetyl-D-galactosamine + iGb3-Cer <=> UDP + iGb4-Cer (R11321, EC 2.4.1.79). Catalysed by galactosylgalactosylglucosylceramide beta-D-acetylgalactosaminyltransferase: B3GALNT1.
iGb4-Cer + UDP-N-acetyl-D-galactosamine <=> (Gal)2 (GalNAc)2 (Glc)1 (Cer)1. UDP-N-acetyl-D-galactosamine + iGb4-Cer <=> UDP + G02977 (R11322, EC 2.4.1.88). Catalysed by globoside alpha-N-acetylgalactosaminyltransferase: GBGT1 (101672439).
Thomsen-Friedenreich antigen <=> Sialyl T antigen. CMP-N-acetylneuraminate + Thomsen-Friedenreich antigen <=> CMP + Sialyl T antigen (R05913, EC 2.4.3.4). Catalysed by beta-galactoside alpha-2,3-sialyltransferase (sialyltransferase 4A): ST3GAL1 (101675267); beta-galactoside alpha-2,3-sialyltransferase (sialyltransferase 4B): ST3GAL2 (101675712).
Sialyl T antigen <=> (Gal)1 (GalNAc)1 (Neu5Ac)2 (Ser/Thr)1. CMP-N-acetylneuraminate + Sialyl T antigen <=> CMP + G00027 (R05914, EC 2.4.3.3, 2.4.3.7). Catalysed by N-acetylgalactosaminide alpha-2,6-sialyltransferase (sialyltransferase 7C): ST6GALNAC3 (101685214); N-acetylgalactosaminide alpha-2,6-sialyltransferase (sialyltransferase 7D): ST6GALNAC4 (101672038); alpha-N-acetylgalactosaminide alpha-2,6-sialyltransferase (sialyltransferase 7A): ST6GALNAC1 (101686919); alpha-N-acetylgalactosaminide alpha-2,6-sialyltransferase (sialyltransferase 7B): ST6GALNAC2 (101671804).
(GalNAc)1 (GlcNAc)1 (Ser/Thr)1 <=> (Gal)1 (GalNAc)1 (GlcNAc)1 (Ser/Thr)1. UDP-D-galactose + G00031 <=> UDP + G00032 (R07628, EC 2.4.1.-). Catalysed by beta-1,4-galactosyltransferase 5: B4GALT5.
Biotin <=> Biotinyl-5'-AMP. ATP + Biotin <=> Diphosphate + Biotinyl-5'-AMP (R01074, EC 6.3.4.10, 6.3.4.11, 6.3.4.15, 6.3.4.9). Catalysed by biotin---protein ligase: HLCS (101682919).
Biotinyl-5'-AMP <=> Holo-[carboxylase]. Biotinyl-5'-AMP + Apo-[carboxylase] <=> AMP + Holo-[carboxylase] (R05145, EC 6.3.4.10, 6.3.4.11, 6.3.4.15, 6.3.4.9). Catalysed by biotin---protein ligase: HLCS.
HCO3- <=> CO2. HCO3- + H+ <=> CO2 + H2O (R10092, EC 4.2.1.1). Catalysed by carbonic anhydrase: 101673601, CA5A (101673951), CA9 (101679133), CA6 (101680019), CA13 (101680426), CA1 (101680738), CA3 (101681014), CA12 (101683182), CA7 (101683523), CA8 (101684044), 101684955, CA14 (101690447), CA5B (101694320); carbonic anhydrase 2: CA2 (101681304); carbonic anhydrase 4: CA4 (101671794).
Starch <=> alpha-D-Glucose. Starch + H2O <=> D-Glucose + Starch (R01790, EC 3.2.1.3). Catalysed by maltase-glucoamylase: MGAM2, MGAM.
Starch <=> Dextrin. Starch <=> Dextrin + Maltose (R02112, EC 3.2.1.1). Catalysed by alpha-amylase: 101692727.
Maltodextrin <=> Maltose. Maltodextrin + H2O <=> Maltose (R11262, EC 3.2.1.1). Catalysed by alpha-amylase: 101692727.
Maltose <=> D-Glucose. Maltose + H2O <=> 2 D-Glucose (R00028, EC 3.2.1.20). Catalysed by maltase-glucoamylase: MGAM2, MGAM; lysosomal alpha-glucosidase: GAA; neutral alpha-glucosidase C: GANC.
S-Adenosyl-L-homocysteine <=> S-Adenosyl-L-methionine. S-Adenosyl-L-methionine + Glycine <=> S-Adenosyl-L-homocysteine + Sarcosine (R00367, EC 2.1.1.20). Catalysed by glycine N-methyltransferase: GNMT (101680816).
6-Pyruvoyltetrahydropterin <=> 6-Lactoyl-5,6,7,8-tetrahydropterin. 6-Lactoyl-5,6,7,8-tetrahydropterin + NADP+ <=> 6-Pyruvoyltetrahydropterin + NADPH + H+ (R04285, EC 1.1.1.184, 1.1.1.21). Catalysed by aldehyde reductase: AKR1B1; carbonyl reductase 1: 101678900, 101693597.
6-Lactoyl-5,6,7,8-tetrahydropterin <=> Tetrahydrobiopterin. Tetrahydrobiopterin + NADP+ <=> 6-Lactoyl-5,6,7,8-tetrahydropterin + NADPH + H+ (R01813, EC 1.1.1.153). Catalysed by sepiapterin reductase: SPR.
Tetrahydrobiopterin <=> Dihydrobiopterin. Dihydrobiopterin + NADH + H+ <=> Tetrahydrobiopterin + NAD+ (R01793, EC 1.5.1.34). Catalysed by dihydropteridine reductase: QDPR (101688836).
7,8-Dihydrobiopterin <=> Sepiapterin. 7,8-Dihydrobiopterin + NADP+ <=> Sepiapterin + NADPH + H+ (R02975, EC 1.1.1.153, 1.1.1.184). Catalysed by sepiapterin reductase: SPR; carbonyl reductase 1: 101678900, 101693597.
Tetrahydrobiopterin <=> Dihydrobiopterin. Dihydrobiopterin + NADPH + H+ <=> Tetrahydrobiopterin + NADP+ (R01794, EC 1.5.1.34). Catalysed by dihydropteridine reductase: QDPR.
Tetrahydrobiopterin <=> 4a-Hydroxytetrahydrobiopterin. L-Phenylalanine + Tetrahydrobiopterin + Oxygen <=> L-Tyrosine + 4a-Hydroxytetrahydrobiopterin (R07211, EC 1.14.16.1). Catalysed by phenylalanine-4-hydroxylase: PAH.
4a-Hydroxytetrahydrobiopterin <=> Dihydrobiopterin. 4a-Hydroxytetrahydrobiopterin <=> Dihydrobiopterin + H2O (R04734, EC 4.2.1.96). Catalysed by 4a-hydroxytetrahydrobiopterin dehydratase: PCBD1 (101685853), PCBD2 (101694560).
Tetrahydrobiopterin <=> 4a-Hydroxytetrahydrobiopterin. L-Tyrosine + Tetrahydrobiopterin + Oxygen <=> 3,4-Dihydroxy-L-phenylalanine + 4a-Hydroxytetrahydrobiopterin (R07212, EC 1.14.16.2). Catalysed by tyrosine 3-monooxygenase: TH.
Tetrahydrobiopterin <=> 4a-Hydroxytetrahydrobiopterin. L-Tryptophan + Tetrahydrobiopterin + Oxygen <=> 5-Hydroxy-L-tryptophan + 4a-Hydroxytetrahydrobiopterin (R07213, EC 1.14.16.4). Catalysed by tryptophan 5-monooxygenase: TPH2, TPH1.
Tetrahydrobiopterin <=> 6-(1'-Hydroxy-2'-oxopropyl)-tetrahydropterin. Tetrahydrobiopterin + NADP+ <=> 6-(1'-Hydroxy-2'-oxopropyl)-tetrahydropterin + NADPH + H+ (R11764, EC 1.1.1.21). Catalysed by aldehyde reductase: AKR1B1.
6-(1'-Hydroxy-2'-oxopropyl)-tetrahydropterin <=> 6-Pyruvoyltetrahydropterin. 6-(1'-Hydroxy-2'-oxopropyl)-tetrahydropterin + NADP+ <=> 6-Pyruvoyltetrahydropterin + NADPH + H+ (R11763, EC 1.1.1.153, 1.1.1.213). Catalysed by sepiapterin reductase: SPR; aldo-keto reductase family 1 member C3: 101678776.
Tetrahydrobiopterin <=> 7,8-Dihydrobiopterin. Tetrahydrobiopterin + NADP+ <=> 7,8-Dihydrobiopterin + NADPH + H+ (R11765, EC 1.5.1.3). Catalysed by dihydrofolate reductase: DHFR.
Naringenin <=> Naringenin 7-O-beta-D-glucoside. Naringenin 7-O-beta-D-glucoside + H2O <=> Naringenin + beta-D-Glucose (R13081, EC 3.2.1.21). Catalysed by beta-glucosidase: 101690769.
N-Acetylneuraminate <=> N-Acetyl-D-mannosamine. N-Acetylneuraminate <=> N-Acetyl-D-mannosamine + Pyruvate (R01811, EC 4.1.3.3). Catalysed by N-acetylneuraminate lyase: NPL (101683028).
Tyramine <=> 4-Hydroxyphenylacetaldehyde. Tyramine + H2O + Oxygen <=> 4-Hydroxyphenylacetaldehyde + Ammonia + Hydrogen peroxide (R02382, EC 1.4.3.21, 1.4.3.4). Catalysed by monoamine oxidase: 101673386, MAOB; primary-amine oxidase: AOC3, AOC2.
Very-long-chain acyl-CoA <=> Very-long-chain trans-2,3-dehydroacyl-CoA. Very-long-chain acyl-CoA + NADP+ <=> Very-long-chain trans-2,3-dehydroacyl-CoA + NADPH + H+ (R10828, EC 1.3.1.93). Catalysed by very-long-chain enoyl-CoA reductase: TECR (101676388).
1,3-Diaminopropane <=> 3-Aminopropanal. 1,3-Diaminopropane + Oxygen + H2O <=> 3-Aminopropanal + Ammonia + Hydrogen peroxide (R03139, EC 1.4.3.21). Catalysed by primary-amine oxidase: AOC3, AOC2.
(S)-4-Hydroxymandelonitrile <=> Dhurrin. Dhurrin + H2O <=> (S)-4-Hydroxymandelonitrile + beta-D-Glucose (R10035, EC 3.2.1.21). Catalysed by beta-glucosidase: 101690769.
Sphinganine <=> Sphinganine 1-phosphate. ATP + Sphinganine <=> ADP + Sphinganine 1-phosphate (R02976, EC 2.7.1.91). Catalysed by sphingosine kinase: SPHK2, SPHK1.
Sphinganine 1-phosphate <=> Ethanolamine phosphate. Sphinganine 1-phosphate <=> Ethanolamine phosphate + Hexadecanal (R02464, EC 4.1.2.27). Catalysed by sphinganine-1-phosphate aldolase: SGPL1.
Ethanolamine phosphate <=> Acetaldehyde. Ethanolamine phosphate + H2O <=> Acetaldehyde + Ammonia + Orthophosphate (R00748, EC 4.2.3.2). Catalysed by ethanolamine-phosphate phospho-lyase: ETNPPL (101693430).
Sphinganine <=> Dihydroceramide. Dihydroceramide + H2O <=> Fatty acid + Sphinganine (R06518, EC 3.5.1.23). Catalysed by dihydroceramidase: ACER3 (101676373); acid ceramidase: ASAH1; neutral ceramidase: ASAH2.
Sphinganine <=> Sphinganine 1-phosphate. Sphinganine 1-phosphate + H2O <=> Sphinganine + Orthophosphate (R06520, EC 3.1.3.4). Catalysed by phospholipid phosphatase: PLPP3, PLPP2, PLPP1; sphingosine-1-phosphate phosphatase 1: SGPP1 (101673418); sphingosine-1-phosphate phosphotase 2: SGPP2 (101681375).
Phytosphingosine <=> Phytoceramide. Phytoceramide + H2O <=> Fatty acid + Phytosphingosine (R06528, EC 3.5.1.23). Catalysed by acid ceramidase: ASAH1; neutral ceramidase: ASAH2.
N-Acylsphingosine <=> Ceramide 1-phosphate. ATP + N-Acylsphingosine <=> ADP + Ceramide 1-phosphate (R01495, EC 2.7.1.138). Catalysed by ceramide kinase: CERK (101680864).
N-Acylsphingosine <=> Sphingosine. Acyl-CoA + Sphingosine <=> CoA + N-Acylsphingosine (R01496, EC 2.3.1.291, 2.3.1.297, 2.3.1.298, 2.3.1.299). Catalysed by sphingoid base N-stearoyltransferase: CERS1; sphingoid base N-palmitoyltransferase: CERS5, CERS6; very-long-chain ceramide synthase: CERS2, CERS4; very-long-chain ceramide synthase / ultra-long-chain ceramide synthase: CERS3.
Sphingosine <=> Psychosine. UDP-alpha-D-galactose + Sphingosine <=> UDP + Psychosine (R01928, EC 2.4.1.47). Catalysed by ceramide galactosyltransferase: UGT8.
Sphingosine <=> Sphingosine 1-phosphate. Sphingosine 1-phosphate + H2O <=> Sphingosine + Orthophosphate (R06521, EC 3.1.3.4). Catalysed by phospholipid phosphatase: PLPP3, PLPP2, PLPP1; sphingosine-1-phosphate phosphatase 1: SGPP1; sphingosine-1-phosphate phosphotase 2: SGPP2.
Sphingosine <=> Psychosine. Psychosine + H2O <=> D-Galactose + Sphingosine (R13179, EC 3.2.1.46). Catalysed by galactosylceramidase: GALC (101670763).
N-Acylsphingosine <=> Glucosylceramide. Glucosylceramide + H2O <=> D-Glucose + N-Acylsphingosine (R01498, EC 3.2.1.45). Catalysed by glucosylceramidase: GBA1 (101672899); non-lysosomal glucosylceramidase: GBA2 (101690153).
N-Acylsphingosine <=> Sphingomyelin. Sphingomyelin + H2O <=> N-Acylsphingosine + Choline phosphate (R02541, EC 3.1.4.12). Catalysed by sphingomyelin phosphodiesterase: SMPD1 (101679279); sphingomyelin phosphodiesterase 2: SMPD2 (101690080); sphingomyelin phosphodiesterase 3: SMPD3 (101678313); sphingomyelin phosphodiesterase 4: SMPD4 (101682643); ectonucleotide pyrophosphatase/phosphodiesterase family member 7: 101685680, ENPP7 (101693637).

Name of this pathway: Metabolic pathways - Mustela putorius furo (domestic ferret)
KEGG pathway mpuf01100
